Cardiolipin Biosynthesis CL(14:0/16:0/18:0/18:2(9Z,12Z)) (SMP0096551, PW097574)

Organism: Drosophila melanogaster
Category: Metabolite Pathway / Metabolic

Description:
Cardiolipin (CL) is an important component of the inner mitochondrial membrane where it constitutes about 20% of the total lipid composition. It is essential for the optimal function of numerous enzymes that are involved in mitochondrial energy metabolism (Wikipedia). Cardiolipin biosynthesis occurs mainly in the mitochondria, but there also exists an alternative synthesis route for CDP-diacylglycerol that takes place in the endoplasmic reticulum. This second route may supplement this pathway. All membrane-localized enzymes are coloured dark green in the image. First, dihydroxyacetone phosphate (or glycerone phosphate) from glycolysis is used by the cytosolic enzyme glycerol-3-phosphate dehydrogenase [NAD(+)] to synthesize sn-glycerol 3-phosphate. Second, the mitochondrial outer membrane enzyme glycerol-3-phosphate acyltransferase esterifies an acyl-group to the sn-1 position of sn-glycerol 3-phosphate to form 1-acyl-sn-glycerol 3-phosphate (lysophosphatidic acid or LPA). Third, the enzyme 1-acyl-sn-glycerol-3-phosphate acyltransferase converts LPA into phosphatidic acid (PA or 1,2-diacyl-sn-glycerol 3-phosphate) by esterifying an acyl-group to the sn-2 position of the glycerol backbone. PA is then transferred to the inner mitochondrial membrane to continue cardiolipin synthesis. Fourth, magnesium-dependent phosphatidate cytidylyltransferase catalyzes the conversion of PA into CDP-diacylglycerol. Fifth, CDP-diacylglycerol--glycerol-3-phosphate 3-phosphatidyltransferase synthesizes phosphatidylglycerophosphate (PGP). Sixth, phosphatidylglycerophosphatase and protein-tyrosine phosphatase dephosphorylates PGP to form phosphatidylglycerol (PG). Last, cardiolipin synthase catalyzes the synthesis of cardiolipin by transferring a phosphatidyl group from a second CDP-diacylglycerol to PG. It requires a divalent metal cation cofactor.

Steps:
1. NADH + Dihydroxyacetone phosphate + Hydrogen Ion => NAD + Glycerol 3-phosphate; enzyme: Glycerol-3-phosphate dehydrogenase [NAD(+)], cytoplasmic (Gpdh)
2. Tetradecanoyl-CoA + Glycerol 3-phosphate => Coenzyme A + LPA(14:0/0:0); enzyme: BcDNA.GH07066 (mino)
3. Palmityl-CoA + LPA(14:0/0:0) => Coenzyme A + PA(14:0/16:0); enzyme: 1-acyl-sn-glycerol-3-phosphate acyltransferase (Agpat1)
4. Transport: PA(14:0/16:0) [Mitochondrial Outer Membrane] => PA(14:0/16:0) [Mitochondrial Inner Membrane]
5. Cytidine triphosphate + PA(14:0/16:0) => CDP-DG(14:0/16:0) + Pyrophosphate; enzyme: Phosphatidate cytidylyltransferase (CdsA-RA); EC 2.7.7.41
6. CDP-DG(14:0/16:0) + Glycerol 3-phosphate => PGP(14:0/16:0) + Cytidine monophosphate; enzyme: CDP-diacylglycerol--glycerol-3-phosphate 3-phosphatidyltransferase (PL D); EC 2.7.8.5
7. PGP(14:0/16:0) + Water => PG(14:0/16:0) + Phosphate; enzyme: Phosphatidylglycerophosphatase and protein-tyrosine phosphatase 1 (PTPMT1)
8. CDP-DG(18:0/18:2(9Z,12Z)) + PG(14:0/16:0) => Cytidine monophosphate + CL(14:0/16:0/18:0/18:2(9Z,12Z)); enzyme: Probable cardiolipin synthase (CMP-forming) (CLS)

Linked pathways:
Glycolysis via Dihydroxyacetone phosphate

Proteins:
Phosphatidate cytidylyltransferase (CdsA-RA, B6IDT4); BcDNA.GH07066 (mino, Q9Y137); 1-acyl-sn-glycerol-3-phosphate acyltransferase (Agpat1, Q9VYJ4); Glycerol-3-phosphate dehydrogenase [NAD(+)], cytoplasmic (Gpdh, Q9VML0); CDP-diacylglycerol--glycerol-3-phosphate 3-phosphatidyltransferase (PL D, Q9VE36); Phosphatidylglycerophosphatase and protein-tyrosine phosphatase 1 (PTPMT1, Q9VCI6); Probable cardiolipin synthase (CMP-forming) (CLS, Q9VBN4)

Metabolites:
CDP-DG(14:0/16:0); CDP-DG(18:0/18:2(9Z,12Z)); CL(14:0/16:0/18:0/18:2(9Z,12Z)); Coenzyme A; Cytidine monophosphate; Cytidine triphosphate; Dihydroxyacetone phosphate; Glycerol 3-phosphate; Hydrogen Ion; LPA(14:0/0:0); NAD; NADH; PA(14:0/16:0); PG(14:0/16:0); PGP(14:0/16:0); Palmityl-CoA; Phosphate; Pyrophosphate; Tetradecanoyl-CoA; Water

References:
PMID 21676256, PMID 22409430, PMID 21985965, PMID 10731132, PMID 12537568, PMID 12537572